One subsystem of AGORA2 Escherichia coli KTE240, a genome-scale metabolic model of Escherichia coli KTE240, version 2.01: 1142 reactions (part 2 of 6).

- L-alanyl-L-aspartate [periplasm] + ATP [cytosol] + H2O [cytosol] => ADP [cytosol] + L-alanyl-L-aspartate [cytosol] + H+ [cytosol] + phosphate [cytosol]. L-alanyl-L-aspartate transport via ABC system, periplasmatic, no gene assigned.
- L-alanyl-L-glutamine [extracellular space] <=> L-alanyl-L-glutamine [periplasm]. L-alanyl-L-glutamine diffusion extracellular to periplasm, no gene assigned.
- L-alanyl-L-glutamine [periplasm] + ATP [cytosol] + H2O [cytosol] => ADP [cytosol] + L-alanyl-L-glutamine [cytosol] + H+ [cytosol] + phosphate [cytosol]. L-alanyl-L-glutamine transport via ABC system, periplasmatic, no gene assigned.
- L-alanyl-L-glutamate [extracellular space] <=> L-alanyl-L-glutamate [periplasm]. L-alanyl-L-glutamate diffusion extracellular to periplasm, no gene assigned.
- L-alanyl-L-glutamate [periplasm] + ATP [cytosol] + H2O [cytosol] => ADP [cytosol] + L-alanyl-L-glutamate [cytosol] + H+ [cytosol] + phosphate [cytosol]. L-alanyl-L-glutamate transport via ABC system, periplasmatic, no gene assigned.
- L-alanylglycine [extracellular space] <=> L-alanylglycine [periplasm]. L-alanylglycine diffusion extracellular to periplasm, no gene assigned.
- L-alanylglycine [periplasm] + ATP [cytosol] + H2O [cytosol] => ADP [cytosol] + L-alanylglycine [cytosol] + H+ [cytosol] + phosphate [cytosol]. L-alanylglycine transport via ABC system, periplasmatic, no gene assigned.
- L-alanyl-L-histidine [extracellular space] <=> L-alanyl-L-histidine [periplasm]. L-alanyl-L-histidine diffusion extracellular to periplasm, no gene assigned.
- L-alanyl-L-histidine [periplasm] + ATP [cytosol] + H2O [cytosol] => ADP [cytosol] + L-alanyl-L-histidine [cytosol] + H+ [cytosol] + phosphate [cytosol]. L-alanyl-L-histidine transport via ABC system, periplasmatic, no gene assigned.
- L-alanyl-L-leucine [extracellular space] <=> L-alanyl-L-leucine [periplasm]. L-alanyl-L-leucine diffusion extracellular to periplasm, no gene assigned.
- L-alanyl-L-leucine [periplasm] + ATP [cytosol] + H2O [cytosol] => ADP [cytosol] + L-alanyl-L-leucine [cytosol] + H+ [cytosol] + phosphate [cytosol]. L-alanyl-L-leucine transport via ABC system, periplasmatic, no gene assigned.
- L-alanyl-L-threonine [extracellular space] <=> L-alanyl-L-threonine [periplasm]. L-alanyl-L-threonine diffusion extracellular to periplasm, no gene assigned.
- L-alanyl-L-threonine [periplasm] + ATP [cytosol] + H2O [cytosol] => ADP [cytosol] + L-alanyl-L-threonine [cytosol] + H+ [cytosol] + phosphate [cytosol]. L-alanyl-L-threonine transport via ABC system, periplasmatic, no gene assigned.
- D-alanine [extracellular space] <=> D-alanine [periplasm]. D-alanine diffusion extracellular to periplasm, no gene assigned.
- D-alanine [periplasm] + H+ [periplasm] <=> D-alanine [cytosol] + H+ [cytosol]. D-Alanine Transport via Proton Symport, periplasmatic, no gene assigned.
- L-alanine [extracellular space] <=> L-alanine [periplasm]. L-alanine diffusion extracellular to periplasm, no gene assigned.
- L-alanine [periplasm] <=> L-alanine [cytosol]. Transport of Alanine via Pat4, periplasmatic, no gene assigned.
- L-alanine [periplasm] + H+ [periplasm] => L-alanine [cytosol] + H+ [cytosol]. L-alanine transport in via proton symport, periplasmatic, no gene assigned.
- Allantoin [extracellular space] <=> Allantoin [periplasm]. Allantoin diffusion extracellular to periplasm, no gene assigned.
- Allantoin [periplasm] + H+ [periplasm] <=> Allantoin [cytosol] + H+ [cytosol]. Allatoin transport in via proton symport, periplasmatic, no gene assigned.
- 4-Hydroxyalprazolam Glucuronide [extracellular space] <=> 4-Hydroxyalprazolam Glucuronide [periplasm]. 4-Hydroxyalprazolam Glucuronide diffusion extracellular to periplasm, no gene assigned.
- 4-Hydroxyalprazolam Glucuronide [periplasm] + H+ [periplasm] => 4-Hydroxyalprazolam Glucuronide [cytosol] + H+ [cytosol]. Glucuronate transport in via proton symport 4-Hydroxyalprazolam Glucuronide, periplasmatic, no gene assigned.
- 4-Hydroxyalprazolam [cytosol] => 4-Hydroxyalprazolam [periplasm]. beta-glucuronidase reaction product export 4-Hydroxyalprazolam, periplasmatic, no gene assigned.
- 4-Hydroxyalprazolam [extracellular space] <=> 4-Hydroxyalprazolam [periplasm]. 4-Hydroxyalprazolam diffusion extracellular to periplasm, no gene assigned.
- Alpha-Hydroxyalprazolam Glucuronide [extracellular space] <=> Alpha-Hydroxyalprazolam Glucuronide [periplasm]. Alpha-Hydroxyalprazolam Glucuronide diffusion extracellular to periplasm, no gene assigned.
- Alpha-Hydroxyalprazolam Glucuronide [periplasm] + H+ [periplasm] => Alpha-Hydroxyalprazolam Glucuronide [cytosol] + H+ [cytosol]. Glucuronate transport in via proton symport Alpha-Hydroxyalprazolam Glucuronide, periplasmatic, no gene assigned.
- Alpha-Hydroxyalprazolam [cytosol] => Alpha-Hydroxyalprazolam [periplasm]. beta-glucuronidase reaction product export Alpha-Hydroxyalprazolam, periplasmatic, no gene assigned.
- Alpha-Hydroxyalprazolam [extracellular space] <=> Alpha-Hydroxyalprazolam [periplasm]. Alpha-Hydroxyalprazolam diffusion extracellular to periplasm, no gene assigned.
- Desmethylalfentanil Glucuronide (AM14 Glucuronide) [extracellular space] <=> Desmethylalfentanil Glucuronide (AM14 Glucuronide) [periplasm]. Desmethylalfentanil Glucuronide (AM14 Glucuronide) diffusion extracellular to periplasm, no gene assigned.
- Desmethylalfentanil Glucuronide (AM14 Glucuronide) [periplasm] + H+ [periplasm] => Desmethylalfentanil Glucuronide (AM14 Glucuronide) [cytosol] + H+ [cytosol]. Glucuronate transport in via proton symport Desmethylalfentanil Glucuronide (AM14 Glucuronide), periplasmatic, no gene assigned.
- Desmethylalfentanil (AM14) [cytosol] => Desmethylalfentanil (AM14) [periplasm]. beta-glucuronidase reaction product export Desmethylalfentanil (AM14), periplasmatic, no gene assigned.
- Desmethylalfentanil (AM14) [extracellular space] <=> Desmethylalfentanil (AM14) [periplasm]. Desmethylalfentanil (AM14) diffusion extracellular to periplasm, no gene assigned.
- AM1c (cyclosporine) [cytosol] => AM1c (cyclosporine) [periplasm]. beta-glucuronidase reaction product export AM1c (cyclosporine), periplasmatic, no gene assigned.
- AM1c (cyclosporine) [extracellular space] <=> AM1c (cyclosporine) [periplasm]. AM1c (cyclosporine) diffusion extracellular to periplasm, no gene assigned.
- AM1c-glucuronide (cyclosporine) [extracellular space] <=> AM1c-glucuronide (cyclosporine) [periplasm]. AM1c-glucuronide (cyclosporine) diffusion extracellular to periplasm, no gene assigned.
- AM1c-glucuronide (cyclosporine) [periplasm] + H+ [periplasm] => AM1c-glucuronide (cyclosporine) [cytosol] + H+ [cytosol]. Glucuronate transport in via proton symport AM1c-glucuronide (cyclosporine), periplasmatic, no gene assigned.
- N-(4-Hydroxyphenyl)Propanamide Glucuronide (AM5 Glucuronide) [extracellular space] <=> N-(4-Hydroxyphenyl)Propanamide Glucuronide (AM5 Glucuronide) [periplasm]. N-(4-Hydroxyphenyl)Propanamide Glucuronide (AM5 Glucuronide) diffusion extracellular to periplasm, no gene assigned.
- N-(4-Hydroxyphenyl)Propanamide Glucuronide (AM5 Glucuronide) [periplasm] + H+ [periplasm] => N-(4-Hydroxyphenyl)Propanamide Glucuronide (AM5 Glucuronide) [cytosol] + H+ [cytosol]. Glucuronate transport in via proton symport N-(4-Hydroxyphenyl)Propanamide Glucuronide (AM5 Glucuronide), periplasmatic, no gene assigned.
- N-(4-Hydroxyphenyl)Propanamide (AM5) [cytosol] => N-(4-Hydroxyphenyl)Propanamide (AM5) [periplasm]. beta-glucuronidase reaction product export N-(4-Hydroxyphenyl)Propanamide (AM5), periplasmatic, no gene assigned.
- N-(4-Hydroxyphenyl)Propanamide (AM5) [extracellular space] <=> N-(4-Hydroxyphenyl)Propanamide (AM5) [periplasm]. N-(4-Hydroxyphenyl)Propanamide (AM5) diffusion extracellular to periplasm, no gene assigned.
- Desmethylnoralfentanil Glucuronide (AM6 Glucuronide) [extracellular space] <=> Desmethylnoralfentanil Glucuronide (AM6 Glucuronide) [periplasm]. Desmethylnoralfentanil Glucuronide (AM6 Glucuronide) diffusion extracellular to periplasm, no gene assigned.
- Desmethylnoralfentanil Glucuronide (AM6 Glucuronide) [periplasm] + H+ [periplasm] => Desmethylnoralfentanil Glucuronide (AM6 Glucuronide) [cytosol] + H+ [cytosol]. Glucuronate transport in via proton symport Desmethylnoralfentanil Glucuronide (AM6 Glucuronide), periplasmatic, no gene assigned.
- Desmethylnoralfentanil (AM6) [cytosol] => Desmethylnoralfentanil (AM6) [periplasm]. beta-glucuronidase reaction product export Desmethylnoralfentanil (AM6), periplasmatic, no gene assigned.
- Desmethylnoralfentanil (AM6) [extracellular space] <=> Desmethylnoralfentanil (AM6) [periplasm]. Desmethylnoralfentanil (AM6) diffusion extracellular to periplasm, no gene assigned.
- Carboxylamiodarone Glucuronide (M19) [extracellular space] <=> Carboxylamiodarone Glucuronide (M19) [periplasm]. Carboxylamiodarone Glucuronide (M19) diffusion extracellular to periplasm, no gene assigned.
- Carboxylamiodarone Glucuronide (M19) [periplasm] + H+ [periplasm] => Carboxylamiodarone Glucuronide (M19) [cytosol] + H+ [cytosol]. Glucuronate transport in via proton symport Carboxylamiodarone Glucuronide (M19), periplasmatic, no gene assigned.
- Carboxylamiodarone (M12) [cytosol] => Carboxylamiodarone (M12) [periplasm]. beta-glucuronidase reaction product export Carboxylamiodarone (M12), periplasmatic, no gene assigned.
- Carboxylamiodarone (M12) [extracellular space] <=> Carboxylamiodarone (M12) [periplasm]. Carboxylamiodarone (M12) diffusion extracellular to periplasm, no gene assigned.
- Amiodarone Glucuronide (M16) [extracellular space] <=> Amiodarone Glucuronide (M16) [periplasm]. Amiodarone Glucuronide (M16) diffusion extracellular to periplasm, no gene assigned.
- Amiodarone Glucuronide (M16) [periplasm] + H+ [periplasm] => Amiodarone Glucuronide (M16) [cytosol] + H+ [cytosol]. Glucuronate transport in via proton symport Amiodarone Glucuronide (M16), periplasmatic, no gene assigned.
- Amiodarone [cytosol] => Amiodarone [periplasm]. beta-glucuronidase reaction product export Amiodarone, periplasmatic, no gene assigned.
- Amiodarone [extracellular space] <=> Amiodarone [periplasm]. Amiodarone diffusion extracellular to periplasm, no gene assigned.
- Amantadine M6 Glucuronide [extracellular space] <=> Amantadine M6 Glucuronide [periplasm]. Amantadine M6 Glucuronide diffusion extracellular to periplasm, no gene assigned.
- Amantadine M6 Glucuronide [periplasm] + H+ [periplasm] => Amantadine M6 Glucuronide [cytosol] + H+ [cytosol]. Glucuronate transport in via proton symport Amantadine M6 Glucuronide, periplasmatic, no gene assigned.
- Oxidation Product Of M3 M6 [cytosol] => Oxidation Product Of M3 M6 [periplasm]. beta-glucuronidase reaction product export Oxidation Product Of M3 M6, periplasmatic, no gene assigned.
- Oxidation Product Of M3 M6 [extracellular space] <=> Oxidation Product Of M3 M6 [periplasm]. Oxidation Product Of M3 M6 diffusion extracellular to periplasm, no gene assigned.
- 4-Aminobenzoylglycine Glucuronide [extracellular space] <=> 4-Aminobenzoylglycine Glucuronide [periplasm]. 4-Aminobenzoylglycine Glucuronide diffusion extracellular to periplasm, no gene assigned.
- 4-Aminobenzoylglycine Glucuronide [periplasm] + H+ [periplasm] => 4-Aminobenzoylglycine Glucuronide [cytosol] + H+ [cytosol]. Glucuronate transport in via proton symport 4-Aminobenzoylglycine Glucuronide, periplasmatic, no gene assigned.
- 4-Aminobenzoylglycine [cytosol] => 4-Aminobenzoylglycine [periplasm]. beta-glucuronidase reaction product export 4-Aminobenzoylglycine, periplasmatic, no gene assigned.
- 4-Aminobenzoylglycine [extracellular space] <=> 4-Aminobenzoylglycine [periplasm]. 4-Aminobenzoylglycine diffusion extracellular to periplasm, no gene assigned.
- 7-Amino Nitrozepam [extracellular space] <=> 7-Amino Nitrozepam [periplasm]. 7-Amino Nitrozepam diffusion extracellular to periplasm, no gene assigned.
- L-arabinose [extracellular space] <=> L-arabinose [periplasm]. L-arabinose diffusion extracellular to periplasm, no gene assigned.
- L-arabinose [periplasm] + ATP [cytosol] + H2O [cytosol] => ADP [cytosol] + L-arabinose [cytosol] + H+ [cytosol] + phosphate [cytosol]. L-arabinose transport via ABC system, periplasmatic (EC 3.6.3.17), no gene assigned.
- Arbutin [extracellular space] <=> Arbutin [periplasm]. Arbutin diffusion extracellular to periplasm, no gene assigned.
- Arbutin [periplasm] + Phosphoenolpyruvate [cytosol] => Arbutin 6-phosphate [cytosol] + Pyruvate [cytosol]. arbutin transport via PEP:Pyr PTS, periplasmatic, no gene assigned.
- L-arginine [extracellular space] <=> L-arginine [periplasm]. L-arginine diffusion extracellular to periplasm, no gene assigned.
- L-arginine [periplasm] + Ornithine [cytosol] <=> L-arginine [cytosol] + Ornithine [periplasm]. Y+Lat2 Utilized Transport, periplasmatic, no gene assigned.
- ATP [cytosol] + H2O [cytosol] + Ornithine [periplasm] => ADP [cytosol] + H+ [cytosol] + Ornithine [cytosol] + phosphate [cytosol]. ornithine transport via ABC system, periplasmatic (EC 3.6.3.21), no gene assigned.
- Ornithine [cytosol] + Putrescine [periplasm] <=> Ornithine [periplasm] + Putrescine [cytosol]. putrescine/ornithine antiporter, periplasmatic, no gene assigned.
- Ornithine [extracellular space] <=> Ornithine [periplasm]. Ornithine diffusion extracellular to periplasm, no gene assigned.
- Putrescine [cytosol] => Putrescine [periplasm]. putrescine excretion (cytosol to extracellular), periplasmatic, no gene assigned.
- ATP [cytosol] + H2O [cytosol] + Putrescine [periplasm] => ADP [cytosol] + H+ [cytosol] + phosphate [cytosol] + Putrescine [cytosol]. Putrescine-ABC transport, periplasmatic (EC 3.6.3.31), no gene assigned.
- H+ [periplasm] + Putrescine [periplasm] => H+ [cytosol] + Putrescine [cytosol]. putrescine transport in via proton symport, periplasmatic, no gene assigned.
- Putrescine [extracellular space] <=> Putrescine [periplasm]. Putrescine diffusion extracellular to periplasm, no gene assigned.
- L-asparagine [extracellular space] <=> L-asparagine [periplasm]. L-asparagine diffusion extracellular to periplasm, no gene assigned.
- L-asparagine [periplasm] + H+ [periplasm] <=> L-asparagine [cytosol] + H+ [cytosol]. L-asparagine reversible transport via proton symport, periplasmatic, no gene assigned.
- L-aspartate [extracellular space] <=> L-aspartate [periplasm]. L-aspartate diffusion extracellular to periplasm, no gene assigned.
- L-aspartate [periplasm] + ATP [cytosol] + H2O [cytosol] => ADP [cytosol] + L-aspartate [cytosol] + H+ [cytosol] + phosphate [cytosol]. L-aspartate transport via ABC system, periplasmatic (EC 3.6.3.21), no gene assigned.
- L-aspartate [periplasm] + 2 H+ [periplasm] => L-aspartate [cytosol] + 2 H+ [cytosol]. Aspartate transport via proton symport (2 H) irreversible, periplasmatic, no gene assigned.
- L-aspartate [periplasm] + 3 H+ [periplasm] => L-aspartate [cytosol] + 3 H+ [cytosol]. L-asparate transport via proton symport (3 H), periplasmatic, no gene assigned.
- atorvastatin-acid [cytosol] => atorvastatin-acid [periplasm]. beta-glucuronidase reaction product export atorvastatin-acid, periplasmatic, no gene assigned.
- atorvastatin-acid [extracellular space] <=> atorvastatin-acid [periplasm]. atorvastatin-acid diffusion extracellular to periplasm, no gene assigned.
- atorvastatin-acyl-glucuronide / G2 [extracellular space] <=> atorvastatin-acyl-glucuronide / G2 [periplasm]. atorvastatin-acyl-glucuronide / G2 diffusion extracellular to periplasm, no gene assigned.
- atorvastatin-acyl-glucuronide / G2 [periplasm] + H+ [periplasm] => atorvastatin-acyl-glucuronide / G2 [cytosol] + H+ [cytosol]. Glucuronate transport in via proton symport atorvastatin-acyl-glucuronide / G2, periplasmatic, no gene assigned.
- atorvastatin-ether-glucuronide -G1 [extracellular space] <=> atorvastatin-ether-glucuronide -G1 [periplasm]. atorvastatin-ether-glucuronide -G1 diffusion extracellular to periplasm, no gene assigned.
- atorvastatin-ether-glucuronide -G1 [periplasm] + H+ [periplasm] => atorvastatin-ether-glucuronide -G1 [cytosol] + H+ [cytosol]. Glucuronate transport in via proton symport atorvastatin-ether-glucuronide -G1, periplasmatic, no gene assigned.
- atorvastatin-lactone-ether-glucuronide / G3 [extracellular space] <=> atorvastatin-lactone-ether-glucuronide / G3 [periplasm]. atorvastatin-lactone-ether-glucuronide / G3 diffusion extracellular to periplasm, no gene assigned.
- atorvastatin-lactone-ether-glucuronide / G3 [periplasm] + H+ [periplasm] => atorvastatin-lactone-ether-glucuronide / G3 [cytosol] + H+ [cytosol]. Glucuronate transport in via proton symport atorvastatin-lactone-ether-glucuronide / G3, periplasmatic, no gene assigned.
- atorvastatin-lactone [cytosol] => atorvastatin-lactone [periplasm]. beta-glucuronidase reaction product export atorvastatin-lactone, periplasmatic, no gene assigned.
- atorvastatin-lactone [extracellular space] <=> atorvastatin-lactone [periplasm]. atorvastatin-lactone diffusion extracellular to periplasm, no gene assigned.
- Bis-(P-Hydroxy-Phenyl)-Pyridyl-2-Methane Glucuronide [extracellular space] <=> Bis-(P-Hydroxy-Phenyl)-Pyridyl-2-Methane Glucuronide [periplasm]. Bis-(P-Hydroxy-Phenyl)-Pyridyl-2-Methane Glucuronide diffusion extracellular to periplasm, no gene assigned.
- Bis-(P-Hydroxy-Phenyl)-Pyridyl-2-Methane Glucuronide [periplasm] + H+ [periplasm] => Bis-(P-Hydroxy-Phenyl)-Pyridyl-2-Methane Glucuronide [cytosol] + H+ [cytosol]. Glucuronate transport in via proton symport Bis-(P-Hydroxy-Phenyl)-Pyridyl-2-Methane Glucuronide, periplasmatic, no gene assigned.
- (Bis-(P-Hydroxyphenyl)-Pyridyl-2-Methane [cytosol] => (Bis-(P-Hydroxyphenyl)-Pyridyl-2-Methane [periplasm]. beta-glucuronidase reaction product export (Bis-(P-Hydroxyphenyl)-Pyridyl-2-Methane, periplasmatic, no gene assigned.
- (Bis-(P-Hydroxyphenyl)-Pyridyl-2-Methane [extracellular space] <=> (Bis-(P-Hydroxyphenyl)-Pyridyl-2-Methane [periplasm]. (Bis-(P-Hydroxyphenyl)-Pyridyl-2-Methane diffusion extracellular to periplasm, no gene assigned.
- BILR 355 [cytosol] => BILR 355 [periplasm]. beta-glucuronidase reaction product export BILR 355, periplasmatic, no gene assigned.
- BILR 355 [extracellular space] <=> BILR 355 [periplasm]. BILR 355 diffusion extracellular to periplasm, no gene assigned.
- BILR M10 [extracellular space] <=> BILR M10 [periplasm]. BILR M10 diffusion extracellular to periplasm, no gene assigned.
- BILR M10 [periplasm] + H+ [periplasm] => BILR M10 [cytosol] + H+ [cytosol]. Glucuronate transport in via proton symport BILR M10, periplasmatic, no gene assigned.
- BILR M12 [extracellular space] <=> BILR M12 [periplasm]. BILR M12 diffusion extracellular to periplasm, no gene assigned.
- BILR M12 [periplasm] + H+ [periplasm] => BILR M12 [cytosol] + H+ [cytosol]. Glucuronate transport in via proton symport BILR M12, periplasmatic, no gene assigned.
- BILR M14 [cytosol] => BILR M14 [periplasm]. beta-glucuronidase reaction product export BILR M14, periplasmatic, no gene assigned.
- BILR M14 [extracellular space] <=> BILR M14 [periplasm]. BILR M14 diffusion extracellular to periplasm, no gene assigned.
- BILR M15 [extracellular space] <=> BILR M15 [periplasm]. BILR M15 diffusion extracellular to periplasm, no gene assigned.
- BILR M15 [periplasm] + H+ [periplasm] => BILR M15 [cytosol] + H+ [cytosol]. Glucuronate transport in via proton symport BILR M15, periplasmatic, no gene assigned.
- BILR M16 [extracellular space] <=> BILR M16 [periplasm]. BILR M16 diffusion extracellular to periplasm, no gene assigned.
- BILR M16 [periplasm] + H+ [periplasm] => BILR M16 [cytosol] + H+ [cytosol]. Glucuronate transport in via proton symport BILR M16, periplasmatic, no gene assigned.
- BILR M7 [cytosol] => BILR M7 [periplasm]. beta-glucuronidase reaction product export BILR M7, periplasmatic, no gene assigned.
- BILR M7 [extracellular space] <=> BILR M7 [periplasm]. BILR M7 diffusion extracellular to periplasm, no gene assigned.
- Bosentan Glucuronide [extracellular space] <=> Bosentan Glucuronide [periplasm]. Bosentan Glucuronide diffusion extracellular to periplasm, no gene assigned.
- Bosentan Glucuronide [periplasm] + H+ [periplasm] => Bosentan Glucuronide [cytosol] + H+ [cytosol]. Glucuronate transport in via proton symport Bosentan Glucuronide, periplasmatic, no gene assigned.
- Bosentan [cytosol] => Bosentan [periplasm]. beta-glucuronidase reaction product export Bosentan, periplasmatic, no gene assigned.
- Bosentan [extracellular space] <=> Bosentan [periplasm]. Bosentan diffusion extracellular to periplasm, no gene assigned.
- Biotin [extracellular space] <=> Biotin [periplasm]. Biotin diffusion extracellular to periplasm, no gene assigned.
- Biotin [periplasm] <=> Biotin [cytosol]. Biotin uptake via permease (reversible), periplasmatic, no gene assigned.
- butanesulfonate [extracellular space] <=> butanesulfonate [periplasm]. butanesulfonate diffusion extracellular to periplasm, no gene assigned.
- ATP [cytosol] + butanesulfonate [periplasm] + H2O [cytosol] => ADP [cytosol] + butanesulfonate [cytosol] + H+ [cytosol] + phosphate [cytosol]. butanesulfonate transport via ABC system, periplasmatic, no gene assigned.
- Butyrate [extracellular space] <=> Butyrate [periplasm]. butyrate diffusion extracellular to periplasm, no gene assigned.
- Butyrate [periplasm] + H+ [periplasm] <=> Butyrate [cytosol] + H+ [cytosol]. Butyrate Transport via Proton Symport, Reversible, periplasmatic, no gene assigned.
- Benzamide [periplasm] + H+ [periplasm] <=> Benzamide [cytosol] + H+ [cytosol]. Benzamide transport via proton symport, periplasm, no gene assigned.
- Benzoic Acid Glucuronide [extracellular space] <=> Benzoic Acid Glucuronide [periplasm]. Benzoic Acid Glucuronide diffusion extracellular to periplasm, no gene assigned.
- Benzoic Acid Glucuronide [periplasm] + H+ [periplasm] => Benzoic Acid Glucuronide [cytosol] + H+ [cytosol]. Glucuronate transport in via proton symport Benzoic Acid Glucuronide, periplasmatic, no gene assigned.
- benzoate [cytosol] => benzoate [periplasm]. beta-glucuronidase reaction product export Benzoate, periplasmatic, no gene assigned.
- benzoate [extracellular space] <=> benzoate [periplasm]. benzoate diffusion extracellular to periplasm, no gene assigned.
- chenodeoxycholate [extracellular space] <=> chenodeoxycholate [periplasm]. chenodeoxycholate diffusion extracellular to periplasm, no gene assigned.
- chenodeoxycholate [periplasm] + H+ [periplasm] <=> chenodeoxycholate [cytosol] + H+ [cytosol]. Bile acid transport, chenodeoxycholate, periplasmatic, no gene assigned.
- calcium(2+) [extracellular space] <=> calcium(2+) [periplasm]. calcium(2+) diffusion extracellular to periplasm (EC 3.6.3.8), no gene assigned.
- calcium(2+) [periplasm] + H+ [cytosol] => calcium(2+) [cytosol] + H+ [periplasm]. Calcium transport via proton antiport, irreversible, periplasmatic, no gene assigned.
- S-carboxy ibuprofen glucuronide [extracellular space] <=> S-carboxy ibuprofen glucuronide [periplasm]. S-carboxy ibuprofen glucuronide diffusion extracellular to periplasm, no gene assigned.
- S-carboxy ibuprofen glucuronide [periplasm] + H+ [periplasm] => S-carboxy ibuprofen glucuronide [cytosol] + H+ [cytosol]. Glucuronate transport in via proton symport (in),S-carboxy ibuprofen glucuronide, periplasmatic, no gene assigned.
- S-carboxy ibuprofen [cytosol] => S-carboxy ibuprofen [periplasm]. beta-glucuronidase reaction product export,S-carboxy ibuprofen, periplasmatic, no gene assigned.
- S-carboxy ibuprofen [extracellular space] <=> S-carboxy ibuprofen [periplasm]. S-carboxy ibuprofen diffusion extracellular to periplasm, no gene assigned.
- Cob(I)alamin [extracellular space] <=> Cob(I)alamin [periplasm]. Cob(I)alamin diffusion extracellular to periplasm, no gene assigned.
- ATP [cytosol] + Cob(I)alamin [periplasm] + H2O [cytosol] => ADP [cytosol] + Cob(I)alamin [cytosol] + H+ [cytosol] + phosphate [cytosol]. Cob(1)alamin transport via ABC system, periplasmatic (EC 3.6.3.33), no gene assigned.
- Cob(I)alamin [cytosol] => Cob(I)alamin [periplasm]. Cobalamin secretion, periplasmatic, no gene assigned.
- Cob(II)alamin [extracellular space] <=> Cob(II)alamin [periplasm]. Cob(II)alamin diffusion extracellular to periplasm, no gene assigned.
- ATP [cytosol] + Cob(II)alamin [periplasm] + H2O [cytosol] => ADP [cytosol] + Cob(II)alamin [cytosol] + H+ [cytosol] + phosphate [cytosol]. Cob(II)alamin transport via ABC system, periplasmatic, no gene assigned.
- Carbamazepine Glucuronide [extracellular space] <=> Carbamazepine Glucuronide [periplasm]. Carbamazepine Glucuronide diffusion extracellular to periplasm, no gene assigned.
- Carbamazepine Glucuronide [periplasm] + H+ [periplasm] => Carbamazepine Glucuronide [cytosol] + H+ [cytosol]. Glucuronate transport in via proton symport Carbamazepine Glucuronide, periplasmatic, no gene assigned.
- Carbamazepine [cytosol] => Carbamazepine [periplasm]. beta-glucuronidase reaction product export Carbamazepine, periplasmatic, no gene assigned.
- Carbamazepine [extracellular space] <=> Carbamazepine [periplasm]. Carbamazepine diffusion extracellular to periplasm, no gene assigned.
- ATP [cytosol] + Cadmium [cytosol] + H2O [cytosol] => ADP [cytosol] + Cadmium [periplasm] + H+ [cytosol] + phosphate [cytosol]. cadmium transport out via ABC system, periplasmatic, no gene assigned.
- Cadmium [extracellular space] <=> Cadmium [periplasm]. Cadmium diffusion extracellular to periplasm, no gene assigned.
- CD6168 Glucuronide [extracellular space] <=> CD6168 Glucuronide [periplasm]. CD6168 Glucuronide diffusion extracellular to periplasm, no gene assigned.
- CD6168 Glucuronide [periplasm] + H+ [periplasm] => CD6168 Glucuronide [cytosol] + H+ [cytosol]. Glucuronate transport in via proton symport CD6168 Glucuronide, periplasmatic, no gene assigned.
- CD6168 [cytosol] => CD6168 [periplasm]. beta-glucuronidase reaction product export CD6168, periplasmatic, no gene assigned.
- CD6168 [extracellular space] <=> CD6168 [periplasm]. CD6168 diffusion extracellular to periplasm, no gene assigned.
- cellobiose [extracellular space] <=> cellobiose [periplasm]. cellobiose diffusion extracellular to periplasm, no gene assigned.
- cellobiose [periplasm] + Phosphoenolpyruvate [cytosol] => 6-Phospho-beta-D-glucosyl-(1,4)-D-glucose [cytosol] + Pyruvate [cytosol]. cellobiose transport via PEPPyr PTS, periplasmatic, no gene assigned.
- L-cysteinylglycine [extracellular space] <=> L-cysteinylglycine [periplasm]. L-cysteinylglycine diffusion extracellular to periplasm, no gene assigned.
- ATP [cytosol] + L-cysteinylglycine [periplasm] + H2O [cytosol] => ADP [cytosol] + L-cysteinylglycine [cytosol] + H+ [cytosol] + phosphate [cytosol]. L-cysteinylglycine transport via ABC system, periplasmatic, no gene assigned.
- Chloramphenicol 3-Glucuronide [extracellular space] <=> Chloramphenicol 3-Glucuronide [periplasm]. Chloramphenicol 3-Glucuronide diffusion extracellular to periplasm, no gene assigned.
- Chloramphenicol 3-Glucuronide [periplasm] + H+ [periplasm] => Chloramphenicol 3-Glucuronide [cytosol] + H+ [cytosol]. Glucuronate transport in via proton symport Chloramphenicol 3-Glucuronide, periplasmatic, no gene assigned.
- Chloramphenicol [cytosol] => Chloramphenicol [periplasm]. beta-glucuronidase reaction product export Chloramphenicol, periplasmatic, no gene assigned.
- Chloramphenicol [extracellular space] <=> Chloramphenicol [periplasm]. Chloramphenicol diffusion extracellular to periplasm, no gene assigned.
- Cholate [extracellular space] <=> Cholate [periplasm]. Cholate diffusion extracellular to periplasm, no gene assigned.
- Cholate [periplasm] + H+ [periplasm] <=> Cholate [cytosol] + H+ [cytosol]. Bile acid transport, cholate, periplasmatic, no gene assigned.
- Choline [extracellular space] <=> Choline [periplasm]. Choline diffusion extracellular to periplasm, no gene assigned.
- Choline [periplasm] + H+ [periplasm] <=> Choline [cytosol] + H+ [cytosol]. choline transport via proton symport, reversible, periplasmatic, no gene assigned.
- Citrate [extracellular space] <=> Citrate [periplasm]. Citrate diffusion extracellular to periplasm, no gene assigned.
- Citrate [periplasm] + Succinate [cytosol] <=> Citrate [cytosol] + Succinate [periplasm]. Citrate transport via succinate antiport, periplasmatic, no gene assigned.
- 2 H+ [periplasm] + Succinate [periplasm] => 2 H+ [cytosol] + Succinate [cytosol]. succinate transport via proton symport (2 H), periplasmatic, no gene assigned.
- Succinate [cytosol] <=> Succinate [periplasm]. Succinate transport via diffusion, periplasmatic, no gene assigned.
- 3 H+ [periplasm] + Succinate [periplasm] => 3 H+ [cytosol] + Succinate [cytosol]. Succintate transport via proton symport (3 H), periplasmatic, no gene assigned.
- Succinate [extracellular space] <=> Succinate [periplasm]. Succinate diffusion extracellular to periplasm, no gene assigned.
- ATP [cytosol] + 2 Citrate [periplasm] + Fe3+ [periplasm] + H2O [cytosol] => ADP [cytosol] + 2 Citrate [cytosol] + Fe3+ [cytosol] + H+ [cytosol] + phosphate [cytosol]. iron (III) dicitrate transport via ABC system, periplasmatic, no gene assigned.
- Carboxycelecoxib Glucuronide [extracellular space] <=> Carboxycelecoxib Glucuronide [periplasm]. Carboxycelecoxib Glucuronide diffusion extracellular to periplasm, no gene assigned.
- Carboxycelecoxib Glucuronide [periplasm] + H+ [periplasm] => Carboxycelecoxib Glucuronide [cytosol] + H+ [cytosol]. Glucuronate transport in via proton symport Carboxycelecoxib Glucuronide, periplasmatic, no gene assigned.
- Carboxycelecoxib [cytosol] => Carboxycelecoxib [periplasm]. beta-glucuronidase reaction product export Carboxycelecoxib, periplasmatic, no gene assigned.
- Carboxycelecoxib [extracellular space] <=> Carboxycelecoxib [periplasm]. Carboxycelecoxib diffusion extracellular to periplasm, no gene assigned.
- Celecoxib Glucuronide [extracellular space] <=> Celecoxib Glucuronide [periplasm]. Celecoxib Glucuronide diffusion extracellular to periplasm, no gene assigned.
- Celecoxib Glucuronide [periplasm] + H+ [periplasm] => Celecoxib Glucuronide [cytosol] + H+ [cytosol]. Glucuronate transport in via proton symport Celecoxib Glucuronide, periplasmatic, no gene assigned.
- Celecoxib [cytosol] => Celecoxib [periplasm]. beta-glucuronidase reaction product export Celecoxib, periplasmatic, no gene assigned.
- Celecoxib [extracellular space] <=> Celecoxib [periplasm]. Celecoxib diffusion extracellular to periplasm, no gene assigned.
- Clopidogrel Carboxylic Acid [cytosol] => Clopidogrel Carboxylic Acid [periplasm]. beta-glucuronidase reaction product export Clopidogrel Carboxylic Acid, periplasmatic, no gene assigned.
- Clopidogrel Carboxylic Acid [extracellular space] <=> Clopidogrel Carboxylic Acid [periplasm]. Clopidogrel Carboxylic Acid diffusion extracellular to periplasm, no gene assigned.
- Clopidogrel Acyl-Beta-D-Glucuronide [extracellular space] <=> Clopidogrel Acyl-Beta-D-Glucuronide [periplasm]. Clopidogrel Acyl-Beta-D-Glucuronide diffusion extracellular to periplasm, no gene assigned.
- Clopidogrel Acyl-Beta-D-Glucuronide [periplasm] + H+ [periplasm] => Clopidogrel Acyl-Beta-D-Glucuronide [cytosol] + H+ [cytosol]. Glucuronate transport in via proton symport Clopidogrel Acyl-Beta-D-Glucuronide, periplasmatic, no gene assigned.
- Chloride [extracellular space] <=> Chloride [periplasm]. Chloride diffusion extracellular to periplasm, no gene assigned.
- Chloride [periplasm] <=> Chloride [cytosol]. Major Facilitator(MFS) TCDB:2.A.1.14.6, periplasmatic, no gene assigned.
- CO2 [extracellular space] <=> CO2 [periplasm]. carbon dioxide diffusion extracellular to periplasm, no gene assigned.
- CO2 [periplasm] <=> CO2 [cytosol]. CO2 Transporter via Diffusion, periplasmatic, no gene assigned.
- Co2+ [extracellular space] <=> Co2+ [periplasm]. Co2+ diffusion extracellular to periplasm, no gene assigned.
- Co2+ [cytosol] <=> Co2+ [periplasm]. cobalt transport in/out via permease (no H+), periplasmatic, no gene assigned.
- L-Carnitine [extracellular space] <=> L-Carnitine [periplasm]. L-Carnitine diffusion extracellular to periplasm, no gene assigned.
- L-Carnitine [periplasm] + gamma-butyrobetaine [cytosol] <=> L-Carnitine [cytosol] + gamma-butyrobetaine [periplasm]. Carnitine/butyrobetaine antiporter, periplasmatic, no gene assigned.
- gamma-butyrobetaine [extracellular space] <=> gamma-butyrobetaine [periplasm]. gamma-butyrobetaine diffusion extracellular to periplasm, no gene assigned.
- cerivastatin-M1 [cytosol] => cerivastatin-M1 [periplasm]. beta-glucuronidase reaction product export cerivastatin-M1, periplasmatic, no gene assigned.
- cerivastatin-M1 [extracellular space] <=> cerivastatin-M1 [periplasm]. cerivastatin-M1 diffusion extracellular to periplasm, no gene assigned.
- cerivastatin-M23 [cytosol] => cerivastatin-M23 [periplasm]. beta-glucuronidase reaction product export cerivastatin-M23, periplasmatic, no gene assigned.
- cerivastatin-M23 [extracellular space] <=> cerivastatin-M23 [periplasm]. cerivastatin-M23 diffusion extracellular to periplasm, no gene assigned.
- cytosine [extracellular space] <=> cytosine [periplasm]. cytosine diffusion extracellular to periplasm, no gene assigned.
- cytosine [periplasm] + H+ [periplasm] => cytosine [cytosol] + H+ [cytosol]. cytosine transport in via proton symport, periplasmatic, no gene assigned.
- crotonobetaine [extracellular space] <=> crotonobetaine [periplasm]. crotonobetaine diffusion extracellular to periplasm, no gene assigned.
- crotonobetaine [cytosol] => crotonobetaine [periplasm]. Crotonobetaine transport, periplasmatic, no gene assigned.
- Cu2+ [extracellular space] <=> Cu2+ [periplasm]. Cu2+ diffusion extracellular to periplasm, no gene assigned.

Subsystem: Transport, periplasmatic